Cardiolipin Biosynthesis CL(22:5(4Z,7Z,10Z,13Z,16Z)/18:2(9Z,12Z)/20:5(5Z,8Z,11Z,14Z,17Z)/18:2(9Z,12Z)) (SMP0243371)

Organism: Homo sapiens
Category: Metabolite Pathway / Metabolic

Reactions among these elements
1. Dihydroxyacetone phosphate + NADH => Glycerol 3-phosphate + NAD; catalysed by Glycerol-3-phosphate dehydrogenase [NAD(+)], cytoplasmic (GPD1)
2. Osbondoyl-CoA + Glycerol 3-phosphate => Coenzyme A + LysoPA(22:5(4Z,7Z,10Z,13Z,16Z)/0:0); catalysed by Glycerol-3-phosphate acyltransferase (GPAM)
3. LysoPA(22:5(4Z,7Z,10Z,13Z,16Z)/0:0) + Linoleoyl-CoA => PA(22:5(4Z,7Z,10Z,13Z,16Z)/18:2(9Z,12Z)) + Coenzyme A; catalysed by 1-Acyl-sn-glycerol-3-phosphate acyltransferase epsilon (AGPAT5)
4. Cytidine triphosphate + PA(22:5(4Z,7Z,10Z,13Z,16Z)/18:2(9Z,12Z)) => Pyrophosphate + CDP-DG(22:5(4Z,7Z,10Z,13Z,16Z)/18:2(9Z,12Z)); catalysed by Phosphatidate cytidylyltransferase 2 (CDS2)
5. CDP-DG(22:5(4Z,7Z,10Z,13Z,16Z)/18:2(9Z,12Z)) + Glycerol 3-phosphate => PGP(22:5(4Z,7Z,10Z,13Z,16Z)/18:2(9Z,12Z)) + Cytidine monophosphate; catalysed by CDP-diacylglycerol--glycerol-3-phosphate 3-phosphatidyltransferase, mitochondrial (PGS1)

Proteins
Glycerol-3-phosphate dehydrogenase [NAD(+)], cytoplasmic (GPD1, P21695); 1-Acyl-sn-glycerol-3-phosphate acyltransferase epsilon (AGPAT5, Q9NUQ2); Phosphatidate cytidylyltransferase 2 (CDS2, O95674); CDP-diacylglycerol--glycerol-3-phosphate 3-phosphatidyltransferase, mitochondrial (PGS1, Q32NB8); Phosphatidylglycerophosphatase and protein-tyrosine phosphatase 1 (PTPMT1, Q8WUK0); Cardiolipin synthase (CRLS1, Q9UJA2); Glycerol-3-phosphate acyltransferase

Genes in the diagram
GPAM

Metabolites
CDP-DG(22:5(4Z,7Z,10Z,13Z,16Z)/18:2(9Z,12Z)); Coenzyme A; Cytidine monophosphate; Cytidine triphosphate; Dihydroxyacetone phosphate; Glycerol 3-phosphate; Hydrogen Ion; Linoleoyl-CoA; LysoPA(22:5(4Z,7Z,10Z,13Z,16Z)/0:0); NAD; NADH; Osbondoyl-CoA; PA(22:5(4Z,7Z,10Z,13Z,16Z)/18:2(9Z,12Z)); PG(16:0/16:0); PGP(22:5(4Z,7Z,10Z,13Z,16Z)/18:2(9Z,12Z)); Phosphate; Pyrophosphate; Water

Summary
Cardiolipin (CL) is an important component of the inner mitochondrial membrane where it constitutes about 20% of the total lipid composition. It is essential for the optimal function of numerous enzymes that are involved in mitochondrial energy metabolism (Wikipedia). Cardiolipin biosynthesis occurs mainly in the mitochondria, but there also exists an alternative synthesis route for CDP-diacylglycerol that takes place in the endoplasmic reticulum. This second route may supplement this pathway. All membrane-localized enzymes are coloured dark green in the image. First, dihydroxyacetone phosphate (or glycerone phosphate) from glycolysis is used by the cytosolic enzyme glycerol-3-phosphate dehydrogenase [NAD(+)] to synthesize sn-glycerol 3-phosphate. Second, the mitochondrial outer membrane enzyme glycerol-3-phosphate acyltransferase esterifies an acyl-group to the sn-1 position of sn-glycerol 3-phosphate to form 1-acyl-sn-glycerol 3-phosphate (lysophosphatidic acid or LPA). Third, the enzyme 1-acyl-sn-glycerol-3-phosphate acyltransferase converts LPA into phosphatidic acid (PA or 1,2-diacyl-sn-glycerol 3-phosphate) by esterifying an acyl-group to the sn-2 position of the glycerol backbone. PA is then transferred to the inner mitochondrial membrane to continue cardiolipin synthesis. Fourth, magnesium-dependent phosphatidate cytidylyltransferase catalyzes the conversion of PA into CDP-diacylglycerol. Fifth, CDP-diacylglycerol--glycerol-3-phosphate 3-phosphatidyltransferase synthesizes phosphatidylglycerophosphate (PGP). Sixth, phosphatidylglycerophosphatase and protein-tyrosine phosphatase dephosphorylates PGP to form phosphatidylglycerol (PG). Last, cardiolipin synthase catalyzes the synthesis of cardiolipin by transferring a phosphatidyl group from a second CDP-diacylglycerol to PG. It requires a divalent metal cation cofactor.

References
PMID 16678169, PMID 21173190, PMID 22409430, PMID 16460752, PMID 24549054, PMID 7772607, PMID 14702039, PMID 17974005